Lactobacillus psittaci DSM 15354 (Tjmoutinho/Lactobacillus): Reactions with no subsystem (part 2 of 2)
Organism: Lactobacillus psittaci DSM 15354
246 reactions and 162 genes.

117. beta-glucosidase (methyl-alpha-D-glucoside), EC 3.2.1.21
   H2O + alpha-Methyl-D-glucoside <=> D-Glucose + Methanol  (cytosol)
   Genes: 1122152_._4_._peg_._1082 or 1122152_._4_._peg_._1085

118. beta-glucosidase, EC 3.2.1.21
   H2O + beta-Methylglucoside <=> D-Glucose + Methanol  (cytosol)
   Genes: 1122152_._4_._peg_._1082 or 1122152_._4_._peg_._1085

119. RNA transcription
   => RNA transcription  (cytosol)
   Genes: 1122152_._4_._peg_._1123 and 1122152_._4_._peg_._1155 and 1122152_._4_._peg_._1156 and 1122152_._4_._peg_._1177 and 1122152_._4_._peg_._244 and 1122152_._4_._peg_._278 and 1122152_._4_._peg_._439 and 1122152_._4_._peg_._440 and 1122152_._4_._peg_._566

120. CDP-diacylglycerol synthetase (n-C12:0), EC 2.7.7.41
   CTP + 1,2-didodecanoyl-sn-glycerol 3-phosphate <=> PPi + H+ + CDP-1,2-didodecanoylglycerol  (cytosol)
   Genes: 1122152_._4_._peg_._273

121. alpha-D-Hexose 1-phosphate 1,6-phosphomutase, EC 5.4.2.2
   alpha-D-Hexose 1-phosphate <=> alpha-D-Hexose 6-phosphate  (cytosol)
   Genes: 1122152_._4_._peg_._363

122. aminopeptidase, EC 3.4.13.18
   H2O + Ala-Leu => L-Alanine + L-Leucine  (cytosol)
   Genes: 1122152_._4_._peg_._85 or 1122152_._4_._peg_._211

123. isotetradecanoyl-lipoteichoic acid synthesis (n=24), linked, unsubstituted, EC 2.7.8.12
   24 CDPglycerol + Diglucosyl-1,2 diisotetradecanoylglycerol <=> 24 CMP + 24 H+ + Isotetradecanoyllipoteichoic acid (n=24), linked, unsubstituted  (cytosol)
   Genes: 1122152_._4_._peg_._1339

124. isotetradecanoyl-lipoteichoic acid synthesis (n=24), unlinked, D-alanine substituted
   24 ATP + 24 D-Alanine + Isotetradecanoyllipoteichoic acid (n=24), linked, unsubstituted => 24 PPi + 24 AMP + 48 H+ + Isotetradecanoyllipoteichoic acid (n=24), linked, D-alanine substituted  (cytosol)
   Genes: 1122152_._4_._peg_._1221

125. isotetradecanoyl-lipoteichoic acid synthesis (n=24), linked, glucose substituted, EC 2.4.1.52
   24 UDP-glucose + Isotetradecanoyllipoteichoic acid (n=24), linked, unsubstituted <=> 24 UDP + Isotetradecanoyllipoteichoic acid (n=24), linked, glucose substituted  (cytosol)
   Genes: 1122152_._4_._peg_._1336

126. Secondary_alcohol:NAD+ oxidoreductase, EC 1.1.1.1
   NAD + Secondary alcohol <=> NADH + H+ + Ketone  (cytosol)
   Genes: 1122152_._4_._peg_._319 or 1122152_._4_._peg_._512

127. acyl-CoA dehydrogenase (tetradecanoyl-CoA)
   NADH + H+ + (2E)-Tetradecenoyl-CoA => NAD + Myristoyl-CoA  (cytosol)
   Genes: 1122152_._4_._peg_._338

128. Protein biosynthesis
   => Protein biosynthesis  (cytosol)
   Genes: (1122152_._4_._peg_._1092 or 1122152_._4_._peg_._657) and 1122152_._4_._peg_._1024 and 1122152_._4_._peg_._1080 and 1122152_._4_._peg_._1088 and 1122152_._4_._peg_._1097 and 1122152_._4_._peg_._11 and 1122152_._4_._peg_._1100 and 1122152_._4_._peg_._1116 and 1122152_._4_._peg_._1117 and 1122152_._4_._peg_._1122 and 1122152_._4_._peg_._1124 and 1122152_._4_._peg_._1125 and 1122152_._4_._peg_._1126 and 1122152_._4_._peg_._1130 and 1122152_._4_._peg_._1131 and 1122152_._4_._peg_._1132 and 1122152_._4_._peg_._1133 and 1122152_._4_._peg_._1134 and 1122152_._4_._peg_._1135 and 1122152_._4_._peg_._1136 and 1122152_._4_._peg_._1137 and 1122152_._4_._peg_._1138 and 1122152_._4_._peg_._1139 and 1122152_._4_._peg_._1140 and 1122152_._4_._peg_._1141 and 1122152_._4_._peg_._1142 and 1122152_._4_._peg_._1143 and 1122152_._4_._peg_._1144 and 1122152_._4_._peg_._1145 and 1122152_._4_._peg_._1146 and 1122152_._4_._peg_._1147 and 1122152_._4_._peg_._1148 and 1122152_._4_._peg_._1149 and 1122152_._4_._peg_._1150 and 1122152_._4_._peg_._1152 and 1122152_._4_._peg_._1153 and 1122152_._4_._peg_._1165 and 1122152_._4_._peg_._1167 and 1122152_._4_._peg_._1169 and 1122152_._4_._peg_._1176 and 1122152_._4_._peg_._1321 and 1122152_._4_._peg_._1322 and 1122152_._4_._peg_._1323 and 1122152_._4_._peg_._1359 and 1122152_._4_._peg_._1370 and 1122152_._4_._peg_._1374 and 1122152_._4_._peg_._20 and 1122152_._4_._peg_._209 and 1122152_._4_._peg_._210 and 1122152_._4_._peg_._225 and 1122152_._4_._peg_._232 and 1122152_._4_._peg_._252 and 1122152_._4_._peg_._255 and 1122152_._4_._peg_._268 and 1122152_._4_._peg_._320 and 1122152_._4_._peg_._321 and 1122152_._4_._peg_._323 and 1122152_._4_._peg_._468 and 1122152_._4_._peg_._545 and 1122152_._4_._peg_._568 and 1122152_._4_._peg_._569 and 1122152_._4_._peg_._576 and 1122152_._4_._peg_._583 and 1122152_._4_._peg_._584 and 1122152_._4_._peg_._652 and 1122152_._4_._peg_._653 and 1122152_._4_._peg_._706 and 1122152_._4_._peg_._711 and 1122152_._4_._peg_._734 and 1122152_._4_._peg_._758 and 1122152_._4_._peg_._759 and 1122152_._4_._peg_._808 and 1122152_._4_._peg_._863 and 1122152_._4_._peg_._899 and 1122152_._4_._peg_._903

129. CDP-diacylglycerol synthetase (n-C16:1), EC 2.7.7.41
   CTP + 1,2-dihexadec-9-enoyl-sn-glycerol 3-phosphate <=> PPi + H+ + CDP-1,2-dihexadec-9-enoylglycerol  (cytosol)
   Genes: 1122152_._4_._peg_._273

130. rxn06752, EC 3.2.1.18
   H2O + GM2 <=> Neu5Ac + GA2  (cytosol)
   Genes: 1122152_._4_._peg_._1082 or 1122152_._4_._peg_._1085

131. rxn06394, EC 3.2.1.18
   Neu5Ac + LacCer <=> H2O + GM3  (cytosol)
   Genes: 1122152_._4_._peg_._1082 or 1122152_._4_._peg_._1085

132. rxn03467, EC 3.2.1.18
   H2O + GT1b <=> Neu5Ac + GD1b  (cytosol)
   Genes: 1122152_._4_._peg_._1082 or 1122152_._4_._peg_._1085

133. rxn06760, EC 3.2.1.18
   Neu5Ac + GM1 <=> H2O + GD1a  (cytosol)
   Genes: 1122152_._4_._peg_._1082 or 1122152_._4_._peg_._1085

134. rxn03185, EC 2.4.99.8
   CMP-N-acetylneuraminate + GD1a <=> CMP + H+ + GT1b  (cytosol)
   Genes: 1122152_._4_._peg_._218

135. rxn06759, EC 2.4.99.8
   CMP-N-acetylneuraminate + GM1 <=> CMP + H+ + GD1b  (cytosol)
   Genes: 1122152_._4_._peg_._218

136. anteisopentadecanoyl-phosphatidate cytidylyltransferase, EC 2.7.7.41
   CTP + 1,2-dianteisopentadecanoyl-sn-glycerol 3-phosphate <=> PPi + H+ + CDP-1,2-dianteisopentadecanoylglycerol  (cytosol)
   Genes: 1122152_._4_._peg_._273

137. acyl-CoA dehydrogenase (hexadecanoyl-CoA)
   NADH + H+ + (2E)-Hexadecenoyl-CoA => NAD + Palmitoyl-CoA  (cytosol)
   Genes: 1122152_._4_._peg_._338

138. acyl-CoA dehydrogenase (decanoyl-CoA)
   NADH + H+ + (2E)-Decenoyl-CoA => NAD + Decanoyl-CoA  (cytosol)
   Genes: 1122152_._4_._peg_._338

139. Maltodextrin glucosidase (dextrin)
   5 H2O + Dextrin => 6 D-Glucose  (cytosol)
   Genes: 1122152_._4_._peg_._366

140. UDPglucosamine 4-epimerase, EC 5.1.3.16
   UDP-glucosamine <=> UDP-galactosamine  (cytosol)
   Genes: 1122152_._4_._peg_._1223

141. Arbutin 6-phosphate glucohydrolase, EC 3.2.1.86
   H2O + Arbutin-6P <=> D-glucose-6-phosphate + Quinol  (cytosol)
   Genes: 1122152_._4_._peg_._918

142. O-Acylcarnitine acylhydrolase, EC 3.1.1.28
   H2O + O-Acylcarnitine <=> Carboxylic acid + H+ + Carnitine  (cytosol)
   Genes: 1122152_._4_._peg_._114

143. 6-phospho-beta-glucosidase
   H2O + Salicin-6P => D-glucose-6-phosphate + Saligenin  (cytosol)
   Genes: 1122152_._4_._peg_._918

144. citrate oxaloacetate-lyase (forming acetate from the pro-S carboxymethyl group of citrate), EC 4.1.3.6
   Citrate <=> Acetate + Oxaloacetate  (cytosol)
   Genes: 1122152_._4_._peg_._593 or 1122152_._4_._peg_._592 or 1122152_._4_._peg_._594

145. ATP:erythritol 4-phosphotransferase, EC 2.7.1.27
   ATP + Phycite <=> ADP + D-Erythritol 4-phosphate  (cytosol)
   Genes: 1122152_._4_._peg_._1241

146. rxn04132
   H2O + 5-Hydroxyisourate => CO2 + H+ + (R)-Allantoin  (cytosol)

147. L-Lactate dehydrogenase (menaquinone), EC 1.1.2.3
   L-Lactate + Menaquinone 8 => Pyruvate + Menaquinol 8  (cytosol)
   Genes: 1122152_._4_._peg_._598 or 1122152_._4_._peg_._646

148. anteisopentadecanoyl-lipoteichoic acid synthesis (n=24), linked, unsubstituted, EC 2.7.8.12
   24 CDPglycerol + Diglucosyl-1,2 dianteisopentadecanoylglycerol <=> 24 CMP + 24 H+ + Anteisopentadecanoyllipoteichoic acid (n=24), linked, unsubstituted  (cytosol)
   Genes: 1122152_._4_._peg_._1339

149. anteisopentadecanoyl-lipoteichoic acid synthesis (n=24), linked, glucose substituted, EC 2.4.1.52
   24 UDP-glucose + Anteisopentadecanoyllipoteichoic acid (n=24), linked, unsubstituted <=> 24 UDP + Anteisopentadecanoyllipoteichoic acid (n=24), linked, glucose substituted  (cytosol)
   Genes: 1122152_._4_._peg_._1336

150. anteisopentadecanoyl-lipoteichoic acid synthesis (n=24), unlinked, D-alanine substituted
   24 ATP + 24 D-Alanine + Anteisopentadecanoyllipoteichoic acid (n=24), linked, unsubstituted => 24 PPi + 24 AMP + 47 H+ + Anteisopentadecanoyllipoteichoic acid (n=24), linked, D-alanine substituted  (cytosol)
   Genes: 1122152_._4_._peg_._1221

151. ATP:protein-L-histidine N(pi)-phosphotransferase, EC 2.7.13.1
   ATP + Protein histidine <=> ADP + H+ + Protein N-pros-phosphohistidine  (cytosol)
   Genes: 1122152_._4_._peg_._194

152. CDP-diacylglycerol synthetase (n-C18:1), EC 2.7.7.41
   CTP + 1,2-dioctadec-11-enoyl-sn-glycerol 3-phosphate <=> PPi + H+ + CDP-1,2-dioctadec-11-enoylglycerol  (cytosol)
   Genes: 1122152_._4_._peg_._273

153. rxn06750, EC 2.4.99.8
   CMP-N-acetylneuraminate + GM2 <=> CMP + H+ + GD2  (cytosol)
   Genes: 1122152_._4_._peg_._218

154. CDP-diacylglycerol synthetase (n-C16:0), EC 2.7.7.41
   CTP + 1,2-dihexadecanoyl-sn-glycerol 3-phosphate <=> PPi + H+ + CDP-1,2-dihexadecanoylglycerol  (cytosol)
   Genes: 1122152_._4_._peg_._273

155. [Protein]-L-serine epimerase, EC 5.1.1.16
   Protein serine <=> [Protein]-D-serine  (cytosol)
   Genes: 1122152_._4_._peg_._1017

156. ADP:D-ribose-5-phosphate adenylyltransferase, EC 2.7.7.35
   ADP + ribose-5-phosphate <=> Phosphate + ADPribose  (cytosol)
   Genes: 1122152_._4_._peg_._1340

157. isopentadecanoyl-lipoteichoic acid synthesis (n=24), linked, unsubstituted, EC 2.7.8.12
   24 CDPglycerol + Diglucosyl-1,2 diisopentadecanoylglycerol <=> 24 CMP + 24 H+ + Isopentadecanoyllipoteichoic acid (n=24), linked, unsubstituted  (cytosol)
   Genes: 1122152_._4_._peg_._1339

158. isopentadecanoyl-lipoteichoic acid synthesis (n=24), linked, glucose substituted, EC 2.4.1.52
   24 UDP-glucose + Isopentadecanoyllipoteichoic acid (n=24), linked, unsubstituted <=> 24 UDP + Isopentadecanoyllipoteichoic acid (n=24), linked, glucose substituted  (cytosol)
   Genes: 1122152_._4_._peg_._1336

159. isopentadecanoyl-lipoteichoic acid synthesis (n=24), unlinked, D-alanine substituted
   24 ATP + 24 D-Alanine + Isopentadecanoyllipoteichoic acid (n=24), linked, unsubstituted => 24 PPi + 24 AMP + 48 H+ + Isopentadecanoyllipoteichoic acid (n=24), linked, D-alanine substituted  (cytosol)
   Genes: 1122152_._4_._peg_._1221

160. CMP-N-acetylneuraminate:alpha-N-acetylneuraminyl-2,3-beta-D-galactoside alpha-2,8-N-acetylneuraminyltransferase, EC 2.4.99.8
   CMP-N-acetylneuraminate + alpha-N-Acetylneuraminyl-2,3-beta-D-galactosyl-R <=> CMP + H+ + alpha-N-Acetylneuraminyl-2,8-alpha-N-acetylneuraminyl-2,3-beta-D- galactosyl-R  (cytosol)
   Genes: 1122152_._4_._peg_._218

161. Lysolecithin 2,3-acylmutase, EC 5.4.1.1
   3-Lysolecithin <=> 2-Lysolecithin  (cytosol)
   Genes: 1122152_._4_._peg_._173

162. isopentadecanoyl-phosphatidate cytidylyltransferase, EC 2.7.7.41
   CTP + 1,2-diisopentadecanoyl-sn-glycerol 3-phosphate <=> PPi + H+ + CDP-1,2-diisopentadecanoylglycerol  (cytosol)
   Genes: 1122152_._4_._peg_._273

163. 3-Hydroxy-2-methylpropanoate:NAD+ oxidoreductase, EC 1.1.1.31
   NAD + 3-Hydroxyisobutyrate <=> NADH + H+ + 3-Oxo-2-methylpropanoate  (cytosol)
   Genes: 1122152_._4_._peg_._770

164. 6-phospho-beta-D-glucosyl-(1->4)-D-glucose 6-phosphoglucohydrolase, EC 3.2.1.86
   H2O + cellobiose 6-phoshate => D-Glucose + D-glucose-6-phosphate  (cytosol)
   Genes: 1122152_._4_._peg_._918 or 1122152_._4_._peg_._918

165. myristoyl-lipoteichoic acid synthesis (n=24), linked, unsubstituted, EC 2.7.8.12
   24 CDPglycerol + Diglucosyl-1,2 dimyristoylglycerol <=> 24 CMP + 24 H+ + Myristoyllipoteichoic acid (n=24), linked, unsubstituted  (cytosol)
   Genes: 1122152_._4_._peg_._1339

166. myristoyl-lipoteichoic acid synthesis (n=24), unlinked, D-alanine substituted
   24 ATP + 24 D-Alanine + Myristoyllipoteichoic acid (n=24), linked, unsubstituted => 24 PPi + 24 AMP + 50 H+ + Myristoyllipoteichoic acid (n=24), linked, D-alanine substituted  (cytosol)
   Genes: 1122152_._4_._peg_._1221

167. myristoyl-lipoteichoic acid synthesis (n=24), linked, glucose substituted, EC 2.4.1.52
   24 UDP-glucose + Myristoyllipoteichoic acid (n=24), linked, unsubstituted <=> 24 UDP + Myristoyllipoteichoic acid (n=24), linked, glucose substituted  (cytosol)
   Genes: 1122152_._4_._peg_._1336

168. Undecaprenyl-diphospho-N-acetylmuramoyl-(N-acetylglucosamine)-, EC 6.3.1.2
   ATP + NH3 + Undecaprenyl-diphospho-N-acetylmuramoyl--N-acetylglucosamine-L-ala-D-glu-meso-2-6-diaminopimeloyl-D-ala-D-ala => ADP + Phosphate + H+ + Undecaprenyl-diphospho-N-acetylmuramoyl-(N-acetylglucosamine)-L-alanyl-D-glutaminyl-meso-2,6-diaminopimeloyl-D-alanyl-D-alanine  (cytosol)
   Genes: 1122152_._4_._peg_._664

169. CDP-glycerol:poly(glycerophosphate) glycerophosphotransferase, EC 2.7.8.12
   45 CDPglycerol + N-Acetyl-beta-D-mannosaminyl-1,4-N-acetyl-D- glucosaminyldiphosphoundecaprenol <=> 45 CMP + 45 H+ + Prenol-45n teichoic acid  (cytosol)
   Genes: 1122152_._4_._peg_._1339 and 1122152_._4_._peg_._1339

170. Poly(glycerol-phosphate) alpha-glucosyltransferase, EC 2.4.1.52
   45 UDP-glucose + Prenol-45n teichoic acid <=> 45 UDP + Prenol-45n teichoic acid-glucose substituted  (cytosol)
   Genes: 1122152_._4_._peg_._1336

171. D-alanine-poly(phosphoribitol) ligase, EC 6.1.1.13
   45 ATP + 45 D-Alanine + Prenol-45n teichoic acid => 45 PPi + 45 AMP + 90 H+ + Prenol-45n teichoic acid-alanine substituted  (cytosol)
   Genes: 1122152_._4_._peg_._1218 and 1122152_._4_._peg_._1219 and 1122152_._4_._peg_._1221

172. acyl-CoA dehydrogenase (dodecanoyl-CoA)
   NADH + H+ + (2E)-Dodecenoyl-CoA => NAD + Lauroyl-CoA  (cytosol)
   Genes: 1122152_._4_._peg_._338

173. adenylate kinase (Inorganic triphosphate)
   AMP + Triphosphate <=> ADP + PPi  (cytosol)
   Genes: 1122152_._4_._peg_._1128

174. rxn04133
   H2O + 5-Hydroxyisourate => CO2 + H+ + Allantoin  (cytosol)

175. palmitoyl-lipoteichoic acid synthesis (n=24), linked, unsubstituted, EC 2.7.8.12
   24 CDPglycerol + Diglucosyl-1,2 dipalmitoylglycerol <=> 24 CMP + 24 H+ + Palmitoyllipoteichoic acid (n=24), linked, unsubstituted  (cytosol)
   Genes: 1122152_._4_._peg_._1339

176. palmitoyl-lipoteichoic acid synthesis (n=24), linked, glucose substituted, EC 2.4.1.52
   24 UDP-glucose + Palmitoyllipoteichoic acid (n=24), linked, unsubstituted <=> 24 UDP + Palmitoyllipoteichoic acid (n=24), linked, glucose substituted  (cytosol)
   Genes: 1122152_._4_._peg_._1336

177. palmitoyl-lipoteichoic acid synthesis (n=24), unlinked, D-alanine substituted
   24 ATP + 24 D-Alanine + Palmitoyllipoteichoic acid (n=24), linked, unsubstituted => 24 PPi + 24 AMP + 48 H+ + Palmitoyllipoteichoic acid (n=24), linked, D-alanine substituted  (cytosol)
   Genes: 1122152_._4_._peg_._1221

178. hydrogen peroxide reductase (thioredoxin), EC 1.11.1.-
   H2O2 + trdrd => 2 H2O + trdox  (cytosol)
   Genes: Thioredoxin

179. CDP-diacylglycerol synthetase (n-C14:0), EC 2.7.7.41
   CTP + 1,2-ditetradecanoyl-sn-glycerol 3-phosphate <=> PPi + H+ + CDP-1,2-ditetradecanoylglycerol  (cytosol)
   Genes: 1122152_._4_._peg_._273

180. S-adenosylmethione:2-demthylmenaquinone methyltransferase (menaquinone 7)
   S-Adenosyl-homocysteine + H+ + Menaquinone 7 => S-Adenosyl-L-methionine + 2dmmq7  (cytosol)

181. 1,4-dihydroxy-2-naphthoate octaprenyltransferase
   NADH + CO2 + PPi + H+ + 2dmmq7 => NAD + 1-4-Dihydroxy-2-naphthoate + all-trans-Heptaprenyl diphosphate  (cytosol)

182. rxn12008, EC 2.5.1.-
   Isopentenyldiphosphate + all-trans-Heptaprenyl diphosphate => PPi + H+ + Farnesylfarnesylgeraniol  (cytosol)

183. 2-octaprenyl-6-methoxyphenol hydroxylase
   O2 + 2-Octaprenyl-6-methoxyphenol => H2O + 2-Octaprenyl-6-methoxy-1,4-benzoquinone  (cytosol)

184. L-Serine hydro-lyase (adding homocysteine), EC 4.2.1.22
   L-Serine + Homocysteine => H2O + Cystathionine  (cytosol)

185. Adenosine 3',5'-bisphosphate 3'-phosphohydrolase, EC 3.1.3.7
   H2O + Adenosine 3-5-bisphosphate => Phosphate + AMP  (cytosol)

186. Lysophospholipase L1 (2-acylglycerophosphoglycerol, n-C18:0) (periplasm), EC 3.1.1.5
   H+ + ocdca + Glycerophosphoglycerol => H2O + 1-Acyl-sn-glycero-3-phosphoglycerol octadecanoyl  (cytosol)

187. Phospholipase A2 (phosphatidylglycerol, n-C18:0) (periplasm), EC 3.1.1.4
   H+ + ocdca + 1-Acyl-sn-glycero-3-phosphoglycerol octadecanoyl => H2O + Phosphatidylglycerol dioctadecanoyl  (cytosol)

188. stearoyl-cardiolipin synthase
   2 Phosphatidylglycerol dioctadecanoyl => Glycerol + Stearoylcardiolipin (B. subtilis)  (cytosol)

189. Lysophospholipase L2 (2-acylglycerophosphoethanolamine, n-C18:0), EC 3.1.1.5
   H+ + Glycerophosphoethanolamine + ocdca => H2O + 2-Acyl-sn-glycero-3-phosphoethanolamine (n-C18:0)  (cytosol)

190. Phospholipase A1 (phosphatidylethanolamine, n-C18:0) (periplasm), EC 3.1.1.32
   H+ + ocdca + 2-Acyl-sn-glycero-3-phosphoethanolamine (n-C18:0) => H2O + phosphatidylethanolamine dioctadecanoyl  (cytosol)

191. TECA4S
   H2O + 30 UDP-glucose + 30 UDP-N-acetyl-D-galactosamine => 30 UDP + 30 H+ + 30 UMP + tcam  (cytosol)

192. 2-octaprenylphenol hydroxylase
   O2 + 2 2-Octaprenylphenol => 2 2-Octaprenyl-6-hydroxyphenol  (cytosol)

193. trans-hexaprenyltranstransferase, EC 2.5.1.-, 2.5.1.30
   Isopentenyldiphosphate + all-trans-Hexaprenyl diphosphate => PPi + H+ + all-trans-Heptaprenyl diphosphate  (cytosol)

194. 6-methyl-trans-oct-2-enoyl-ACP:NADP+ oxidoreductase (A-specific), EC 1.3.1.0
   NADPH + H+ + 6-methyl-trans-oct-2-enoyl-ACP => NADP + 6-methyl-octanoyl-ACP  (cytosol)

195. 6-methyl-octanoyl-ACP:malonyl-[acyl-carrier-protein] C-acyltransferase (decarboxylating), EC 2.3.1.0
   Malonyl-acyl-carrierprotein- + 6-methyl-octanoyl-ACP => CO2 + ACP + 8-methyl-3-oxo-decanoyl-ACP  (cytosol)

196. 3-methylbutanoyl-CoA:[acyl-carrier-protein] transferase, EC 2.3.1.0
   Isovaleryl-CoA + ACP => CoA + H+ + isovaleryl-ACP  (cytosol)

197. 3-methylbutanoyl-ACP:malonyl-[acyl-carrier-protein] C-acyltransferase (decarboxylating), EC 2.3.1.0
   Malonyl-acyl-carrierprotein- + isovaleryl-ACP => CO2 + ACP + 5-methyl-3-oxo-hexanoyl-ACP  (cytosol)

198. Fatty acid biosynthesis (n-C18:0)
   8 H2O + 16 NADP + 7 CO2 + 7 ACP + Octadecanoyl-ACP => 16 NADPH + 15 H+ + Acetoacetyl-ACP + 7 Malonyl-acyl-carrierprotein-  (cytosol)

199. 12-methyl-tetra-decanoyl-ACP:malonyl-[acyl-carrier-protein] C-acyltransferase (decarboxylating), EC 2.3.1.0
   Malonyl-acyl-carrierprotein- + 12-methyl-tetra-decanoyl-ACP => CO2 + ACP + 14-methyl-3-oxo-hexa-decanoyl-ACP  (cytosol)

200. 2-methylbutanoyl-CoA:[acyl-carrier-protein] transferase, EC 2.3.1.0
   2-Methylbutyryl-CoA + ACP => CoA + H+ + 2-methylbutyryl-ACP  (cytosol)

201. 4-methyl-3-oxo-hexanoyl-ACP:malonyl-[acyl-carrier-protein] C-acyltransferase (decarboxylating), EC 2.3.1.0
   Malonyl-acyl-carrierprotein- + 2-methylbutyryl-ACP => CO2 + ACP + 4-methyl-3-oxo-hexanoyl-ACP  (cytosol)

202. 4-methyl-3-oxo-hexanoyl-ACP:NADP+ oxidoreductase, EC 1.1.1.0
   NADPH + H+ + 4-methyl-3-oxo-hexanoyl-ACP => NADP + 4-methyl-3-hydroxy-hexanoyl-ACP  (cytosol)

203. 4-methyl-3-hydroxy-hexanoyl-ACP hydro-lyase, EC 4.2.1.0
   4-methyl-3-hydroxy-hexanoyl-ACP => H2O + 4-methyl-trans-hex-2-enoyl-ACP  (cytosol)

204. 4-methyl-trans-hex-2-enoyl-ACP:NADP+ oxidoreductase (A-specific), EC 1.3.1.0
   NADPH + H+ + 4-methyl-trans-hex-2-enoyl-ACP => NADP + 4-methyl-hexanoyl-ACP  (cytosol)

205. 4-methyl-hexanoyl-ACP:malonyl-[acyl-carrier-protein] C-acyltransferase (decarboxylating), EC 2.3.1.0
   Malonyl-acyl-carrierprotein- + 4-methyl-hexanoyl-ACP => CO2 + ACP + 6-methyl-3-oxo-octanoyl-ACP  (cytosol)

206. 6-methyl-3-oxo-octanoyl-ACP:NADP+ oxidoreductase, EC 1.1.1.0
   NADPH + H+ + 6-methyl-3-oxo-octanoyl-ACP => NADP + 6-methyl-3-hydroxy-octanoyl-ACP  (cytosol)

207. 6-methyl-3-hydroxy-octanoyl-ACP hydro-lyase, EC 4.2.1.0
   6-methyl-3-hydroxy-octanoyl-ACP => H2O + 6-methyl-trans-oct-2-enoyl-ACP  (cytosol)

208. 14-methyl-3-oxo-hexa-decanoyl-ACP:NADP+ oxidoreductase, EC 1.1.1.0
   NADPH + H+ + 14-methyl-3-oxo-hexa-decanoyl-ACP => NADP + 14-methyl-3-hydroxy-hexa-decanoyl-ACP  (cytosol)

209. 14-methyl-3-hydroxy-hexa-decanoyl-ACP hydro-lyase, EC 4.2.1.0
   14-methyl-3-hydroxy-hexa-decanoyl-ACP => H2O + 14-methyl-trans-hexa-dec-2-enoyl-ACP  (cytosol)

210. 14-methyl-trans-hexa-dec-2-enoyl-ACP:NAD+ oxidoreductase (A-specific), EC 1.3.1.0
   NADH + H+ + 14-methyl-trans-hexa-dec-2-enoyl-ACP => NAD + 14-methyl-hexa-decanoyl-ACP  (cytosol)

211. 14-methyl-hexa-decanoyl-ACP:[acyl-carrier-protein] transferase, EC 2.3.1.0
   CoA + 2 H+ + 14-methyl-hexa-decanoyl-ACP => fa12coa + ACP  (cytosol)

212. 5-methyl-hexanoyl-ACP:malonyl-[acyl-carrier-protein] C-acyltransferase (decarboxylating), EC 2.3.1.0
   Malonyl-acyl-carrierprotein- + 5-methyl-hexanoyl-ACP => CO2 + ACP + 7-methyl-3-oxo-octanoyl-ACP  (cytosol)

213. 7-methyl-3-oxo-octanoyl-ACP:NADP+ oxidoreductase, EC 1.1.1.0
   NADPH + H+ + 7-methyl-3-oxo-octanoyl-ACP => NADP + 7-methyl-3-hydroxy-octanoyl-ACP  (cytosol)

214. 7-methyl-3-hydroxy-octanoyl-ACP hydro-lyase, EC 4.2.1.0
   7-methyl-3-hydroxy-octanoyl-ACP => H2O + 7-methyl-trans-oct-2-enoyl-ACP  (cytosol)

215. 7-methyl-trans-oct-2-enoyl-ACP:NADP+ oxidoreductase (A-specific), EC 1.3.1.0
   NADPH + H+ + 7-methyl-trans-oct-2-enoyl-ACP => NADP + 7-methyl-octanoyl-ACP  (cytosol)

216. 7-methyl-octanoyl-ACP:malonyl-[acyl-carrier-protein] C-acyltransferase (decarboxylating), EC 2.3.1.0
   Malonyl-acyl-carrierprotein- + 7-methyl-octanoyl-ACP => CO2 + ACP + 9-methyl-3-oxo-decanoyl-ACP  (cytosol)

217. 9-methyl-3-oxo-decanoyl-ACP:NADP+ oxidoreductase, EC 1.1.1.0
   NADPH + H+ + 9-methyl-3-oxo-decanoyl-ACP => NADP + 9-methyl-3-hydroxy-decanoyl-ACP  (cytosol)

218. 9-methyl-3-hydroxy-decanoyl-ACP hydro-lyase, EC 4.2.1.0
   9-methyl-3-hydroxy-decanoyl-ACP => H2O + 9-methyl-trans-dec-2-enoyl-ACP  (cytosol)

219. 9-methyl-trans-dec-2-enoyl-ACP:NAD+ oxidoreductase (A-specific), EC 1.3.1.0
   NADH + H+ + 9-methyl-trans-dec-2-enoyl-ACP => NAD + 9-methyl-decanoyl-ACP  (cytosol)

220. 9-methyl-decanoyl-ACP:malonyl-[acyl-carrier-protein] C-acyltransferase (decarboxylating), EC 2.3.1.0
   Malonyl-acyl-carrierprotein- + 9-methyl-decanoyl-ACP => CO2 + ACP + 11-methyl-3-oxo-dodecanoyl-ACP  (cytosol)

221. 11-methyl-3-oxo-dodecanoyl-ACP:NADP+ oxidoreductase, EC 1.1.1.0
   NADPH + H+ + 11-methyl-3-oxo-dodecanoyl-ACP => NADP + 11-methyl-3-hydroxy-dodecanoyl-ACP  (cytosol)

222. 11-methyl-3-hydroxy-dodecanoyl-ACP hydro-lyase, EC 4.2.1.0
   11-methyl-3-hydroxy-dodecanoyl-ACP => H2O + 11-methyl-trans-dodec-2-enoyl-ACP  (cytosol)

223. 11-methyl-trans-dodec-2-enoyl-ACP:NAD+ oxidoreductase (A-specific), EC 1.3.1.0
   NADH + H+ + 11-methyl-trans-dodec-2-enoyl-ACP => NAD + 11-methyl-dodecanoyl-ACP  (cytosol)

224. 11-methyl-dodecanoyl-ACP:malonyl-[acyl-carrier-protein] C-acyltransferase (decarboxylating), EC 2.3.1.0
   Malonyl-acyl-carrierprotein- + 11-methyl-dodecanoyl-ACP => CO2 + ACP + 13-methyl-3-oxo-tetra-decanoyl-ACP  (cytosol)

225. 13-methyl-3-oxo-tetra-decanoyl-ACP:NADP+ oxidoreductase, EC 1.1.1.0
   NADPH + H+ + 13-methyl-3-oxo-tetra-decanoyl-ACP => NADP + 13-methyl-3-hydroxy-tetra-decanoyl-ACP  (cytosol)

226. 13-methyl-3-hydroxy-tetra-decanoyl-ACP hydro-lyase, EC 4.2.1.0
   13-methyl-3-hydroxy-tetra-decanoyl-ACP => H2O + 13-methyl-trans-tetra-dec-2-enoyl-ACP  (cytosol)

227. 13-methyl-trans-tetra-dec-2-enoyl-ACP:NAD+ oxidoreductase (A-specific), EC 1.3.1.0
   NADH + H+ + 13-methyl-trans-tetra-dec-2-enoyl-ACP => NAD + 13-methyl-tetra-decanoyl-ACP  (cytosol)

228. 13-methyl-tetra-decanoyl-ACP:malonyl-[acyl-carrier-protein] C-acyltransferase (decarboxylating), EC 2.3.1.0
   Malonyl-acyl-carrierprotein- + 13-methyl-tetra-decanoyl-ACP => CO2 + ACP + 15-methyl-3-oxo-hexa-decanoyl-ACP  (cytosol)

229. 15-methyl-3-oxo-hexa-decanoyl-ACP:NADP+ oxidoreductase, EC 1.1.1.0
   NADPH + H+ + 15-methyl-3-oxo-hexa-decanoyl-ACP => NADP + 15-methyl-3-hydroxy-hexa-decanoyl-ACP  (cytosol)

230. 15-methyl-3-hydroxy-hexa-decanoyl-ACP hydro-lyase, EC 4.2.1.0
   15-methyl-3-hydroxy-hexa-decanoyl-ACP => H2O + 15-methyl-trans-hexa-dec-2-enoyl-ACP  (cytosol)

231. 15-methyl-trans-hexa-dec-2-enoyl-ACP:NAD+ oxidoreductase (A-specific), EC 1.3.1.0
   NADH + H+ + 15-methyl-trans-hexa-dec-2-enoyl-ACP => NAD + 15-methyl-hexa-decanoyl-ACP  (cytosol)

232. 15-methyl-hexa-decanoyl-ACP:[acyl-carrier-protein] transferase, EC 2.3.1.0
   CoA + 2 H+ + 15-methyl-hexa-decanoyl-ACP => fa11coa + ACP  (cytosol)

233. 8-methyl-decanoyl-ACP:malonyl-[acyl-carrier-protein] C-acyltransferase (decarboxylating), EC 2.3.1.0
   Malonyl-acyl-carrierprotein- + 8-methyl-decanoyl-ACP => CO2 + ACP + 10-methyl-3-oxo-dodecanoyl-ACP  (cytosol)

234. 10-methyl-3-oxo-dodecanoyl-ACP:NADP+ oxidoreductase, EC 1.1.1.0
   NADPH + H+ + 10-methyl-3-oxo-dodecanoyl-ACP => NADP + 10-methyl-3-hydroxy-dodecanoyl-ACP  (cytosol)

235. 10-methyl-3-hydroxy-dodecanoyl-ACP hydro-lyase, EC 4.2.1.0
   10-methyl-3-hydroxy-dodecanoyl-ACP => H2O + 10-methyl-trans-dodec-2-enoyl-ACP  (cytosol)

236. 10-methyl-trans-dodec-2-enoyl-ACP:NAD+ oxidoreductase (A-specific), EC 1.3.1.0
   NADH + H+ + 10-methyl-trans-dodec-2-enoyl-ACP => NAD + 10-methyl-dodecanoyl-ACP  (cytosol)

237. 10-methyl-dodecanoyl-ACP:malonyl-[acyl-carrier-protein] C-acyltransferase (decarboxylating), EC 2.3.1.0
   Malonyl-acyl-carrierprotein- + 10-methyl-dodecanoyl-ACP => CO2 + ACP + 12-methyl-3-oxo-tetra-decanoyl-ACP  (cytosol)

238. 12-methyl-3-oxo-tetra-decanoyl-ACP:NADP+ oxidoreductase, EC 1.1.1.0
   NADPH + H+ + 12-methyl-3-oxo-tetra-decanoyl-ACP => NADP + 12-methyl-3-hydroxy-tetra-decanoyl-ACP  (cytosol)

239. 12-methyl-3-hydroxy-tetra-decanoyl-ACP hydro-lyase, EC 4.2.1.0
   12-methyl-3-hydroxy-tetra-decanoyl-ACP => H2O + 12-methyl-trans-tetra-dec-2-enoyl-ACP  (cytosol)

240. 12-methyl-trans-tetra-dec-2-enoyl-ACP:NADP+ oxidoreductase (A-specific), EC 1.3.1.0
   NADPH + H+ + 12-methyl-trans-tetra-dec-2-enoyl-ACP => NADP + 12-methyl-tetra-decanoyl-ACP  (cytosol)

241. 5-methyl-3-oxo-hexanoyl-ACP:NADP+ oxidoreductase, EC 1.1.1.0
   NADPH + H+ + 5-methyl-3-oxo-hexanoyl-ACP => NADP + 5-methyl-3-hydroxy-hexanoyl-ACP  (cytosol)

242. 5-methyl-3-hydroxy-hexanoyl-ACP hydro-lyase, EC 4.2.1.0
   5-methyl-3-hydroxy-hexanoyl-ACP => H2O + 5-methyl-trans-hex-2-enoyl-ACP  (cytosol)

243. 5-methyl-trans-hex-2-enoyl-ACP:NADP+ oxidoreductase (A-specific), EC 1.3.1.0
   NADPH + H+ + 5-methyl-trans-hex-2-enoyl-ACP => NADP + 5-methyl-hexanoyl-ACP  (cytosol)

244. 8-methyl-3-oxo-decanoyl-ACP:NADP+ oxidoreductase, EC 1.1.1.0
   NADPH + H+ + 8-methyl-3-oxo-decanoyl-ACP => NADP + 8-methyl-3-hydroxy-decanoyl-ACP  (cytosol)

245. 8-methyl-3-hydroxy-decanoyl-ACP hydro-lyase, EC 4.2.1.0
   8-methyl-3-hydroxy-decanoyl-ACP => H2O + 8-methyl-trans-dec-2-enoyl-ACP  (cytosol)

246. 8-methyl-trans-dec-2-enoyl-ACP:NAD+ oxidoreductase (A-specific), EC 1.3.1.0
   NADH + H+ + 8-methyl-trans-dec-2-enoyl-ACP => NAD + 8-methyl-decanoyl-ACP  (cytosol)